Cardiolipin Biosynthesis CL(16:0/22:1(13Z)/22:1(13Z)/22:1(13Z)) (SMP0081230, PW082246)

Organism: Arabidopsis thaliana
Category: Metabolite Pathway / Metabolic

Summary
Cardiolipin (CL) is an important component of the inner mitochondrial membrane, and it is essential for the optimal function of numerous enzymes that are involved in mitochondrial energy metabolism (Wikipedia). Cardiolipin biosynthesis occurs mainly in the mitochondria. All membrane-localized enzymes are coloured dark green in the image. First, dihydroxyacetone phosphate (or glycerone phosphate) from glycolysis is used by the chloroplastic enzyme glycerol-3-phosphate dehydrogenase [NAD(+)] to synthesize sn-glycerol 3-phosphate. Second, the mitochondrial enzyme glycerol-3-phosphate acyltransferase esterifies an acyl-group to the sn-1 position of sn-glycerol 3-phosphate to form 1-acyl-sn-glycerol 3-phosphate (lysophosphatidic acid or LPA). Third, the enzyme 1-acyl-sn-glycerol-3-phosphate acyltransferase converts LPA into phosphatidic acid (PA or 1,2-diacyl-sn-glycerol 3-phosphate) by esterifying an acyl-group to the sn-2 position of the glycerol backbone. PA is then transferred to the inner mitochondrial membrane to continue cardiolipin synthesis. Fourth, magnesium-dependent phosphatidate cytidylyltransferase catalyzes the conversion of PA into CDP-diacylglycerol. Fifth, CDP-diacylglycerol--glycerol-3-phosphate 3-phosphatidyltransferase synthesizes phosphatidylglycerophosphate (PGP). Sixth, phosphatidylglycerophosphatase and protein-tyrosine phosphatase dephosphorylates PGP to form phosphatidylglycerol (PG). Last, cardiolipin synthase catalyzes the synthesis of cardiolipin by transferring a phosphatidyl group from a second CDP-diacylglycerol to PG. It requires a divalent metal cation cofactor.

Steps
1. NADH + Dihydroxyacetone phosphate + Hydrogen Ion => NAD + Glycerol 3-phosphate; catalysed by Glycerol-3-phosphate dehydrogenase [NAD(+)], chloroplastic (DHAPRD)
2. Palmityl-CoA + Glycerol 3-phosphate => Coenzyme A + LPA(16:0/0:0); catalysed by glycerol-3-phosphate acyltransferase 1 (GPAT1)
3. LPA(16:0/0:0) + Erucoyl-CoA => Coenzyme A + PA(16:0/22:1(13Z)); catalysed by 1-acyl-sn-glycerol-3-phosphate acyltransferase 3 (LPAT3)
4. Transport: PA(16:0/22:1(13Z)) [Mitochondrial Outer Membrane] => PA(16:0/22:1(13Z)) [Mitochondrial Inner Membrane]
5. Cytidine triphosphate + PA(16:0/22:1(13Z)) => CDP-DG(16:0/22:1(13Z)) + Pyrophosphate; catalysed by Phosphatidate cytidylyltransferase 1 (CDS1); EC 2.7.7.41
6. CDP-DG(16:0/22:1(13Z)) + Glycerol 3-phosphate => Cytidine monophosphate + PGP(16:0/22:1(13Z)); catalysed by CDP-diacylglycerol--glycerol-3-phosphate 3-phosphatidyltransferase 1, chloroplastic (PGP1); EC 2.7.8.5
7. Water + PGP(16:0/22:1(13Z)) => PG(16:0/22:1(13Z)) + Phosphate; catalysed by Putative dual specificity protein phosphatase DSP8 (AT2G35680)
8. CDP-DG(22:1(13Z)/22:1(13Z)) + PG(16:0/22:1(13Z)) => Cytidine monophosphate + CL(16:0/22:1(13Z)/22:1(13Z)/22:1(13Z)); catalysed by Cardiolipin synthase (CMP-forming), mitochondrial (CLS)

Linked pathways
Glycolysis via Dihydroxyacetone phosphate

Proteins
Cardiolipin synthase (CMP-forming), mitochondrial (CLS, Q93YW7); Phosphatidate cytidylyltransferase 1 (CDS1, O04928); 1-acyl-sn-glycerol-3-phosphate acyltransferase 3 (LPAT3, Q9SYC8); Putative dual specificity protein phosphatase DSP8 (AT2G35680, Q9ZQP1); glycerol-3-phosphate acyltransferase 1 (GPAT1, Q9SHJ5); CDP-diacylglycerol--glycerol-3-phosphate 3-phosphatidyltransferase 1, chloroplastic (PGP1, O80952); Glycerol-3-phosphate dehydrogenase [NAD(+)] 1, chloroplastic (DHAPRD, Q9SCX9)

Metabolites
CDP-DG(16:0/22:1(13Z)); CDP-DG(22:1(13Z)/22:1(13Z)); CL(16:0/22:1(13Z)/22:1(13Z)/22:1(13Z)); Coenzyme A; Cytidine monophosphate; Cytidine triphosphate; Dihydroxyacetone phosphate; Erucoyl-CoA; Glycerol 3-phosphate; Hydrogen Ion; LPA(16:0/0:0); NAD; NADH; PA(16:0/22:1(13Z)); PG(16:0/22:1(13Z)); PGP(16:0/22:1(13Z)); Palmityl-CoA; Phosphate; Pyrophosphate; Water

References
PMID 22409430, PMID 22303259, PMID 9628582, PMID 27862469, PMID 14593172, PMID 12897259, PMID 11130712, PMID 14993207, PMID 9085581, PMID 12068104, PMID 10617197